Pseudomonas_aeruginosa_W60856_SEED_model (liaochen1988/Source_code_for_Pseudomonas_Metabolomics_Paper): Chloroalkane and chloroalkene degradation
Organism: Pseudomonas aeruginosa
3 reactions and 9 genes.
The model file names no subsystems; reactions are grouped by the subsystem or pathway that their identifiers have in BiGG, VMH, KEGG or MetaCyc, so a group may be only a fragment of its pathway.

1. trans-3-Chloro-2-propene-1-ol:NAD+ oxidoreductase (rxn14054_c0), EC 1.1.1.1
   NAD + trans-3-Chloro-2-propene-1-ol <=> NADH + H+ + 3-Chloroallyl aldehyde  (cytosol_0)
   Genes: fig|287.6620.peg.3890 or fig|287.6620.peg.3577 or fig|287.6620.peg.3763 or fig|287.6620.peg.6361 or fig|287.6620.peg.4794 or fig|287.6620.peg.6112 or fig|287.6620.peg.3578

2. cis-3-Chloro-2-propene-1-ol:NAD+ oxidoreductase (rxn14089_c0), EC 1.1.1.1
   NAD + cis-3-Chloro-2-propene-1-ol <=> NADH + H+ + cis-3-Chloroallyl aldehyde  (cytosol_0)
   Genes: fig|287.6620.peg.4794 or fig|287.6620.peg.3578 or fig|287.6620.peg.6112 or fig|287.6620.peg.3577 or fig|287.6620.peg.3890 or fig|287.6620.peg.6361 or fig|287.6620.peg.3763

3. dichloromethane chloride lyase adding H2O chloride hydrolysing formaldehyde forming (rxn00428_c0), EC 4.5.1.3
   H2O + Dichloromethane <=> Formaldehyde + 2 H+ + 2 Cl-  (cytosol_0)
   Genes: fig|287.6620.peg.6201 or fig|287.6620.peg.5189

Genes: fig|287.6620.peg.3890, fig|287.6620.peg.3577, fig|287.6620.peg.3763, fig|287.6620.peg.6361, fig|287.6620.peg.4794, fig|287.6620.peg.6112, fig|287.6620.peg.3578, fig|287.6620.peg.6201, fig|287.6620.peg.5189